Phenylalanine, tyrosine and tryptophan biosynthesis in Homo sapiens
Subsystem of ecModel_batch (SysBioChalmers/EnzymeConstrained_humanModels), a genome-scale metabolic model of Homo sapiens. It holds 221 reactions and 54 genes.

reaction | equation | compartment | EC | gene rule | PMID
HMR_4214No1: (No1) | O2 [cytosol] + tryptophan [cytosol] + 7.8468e-06 prot_P48775 [extracellular] => L-formylkynurenine [cytosol] | several | - | TDO2 | -
HMR_4216No1: (No1) | H2O [cytosol] + L-formylkynurenine [cytosol] + 1.0522e-05 prot_Q63HM1 [extracellular] => formate [cytosol] + H+ [cytosol] + kynurenine [cytosol] | several | - | AFMID | -
HMR_4220_REVNo1: (reversible) (No1) | H+ [cytosol] + kynurenine [cytosol] + NADPH [cytosol] + O2 [cytosol] + 0.00013684 prot_O15229 [extracellular] => 3-hydroxy-L-kynurenine [cytosol] + H2O [cytosol] + NADP+ [cytosol] | several | - | KMO | -
HMR_4220No1: (No1) | 3-hydroxy-L-kynurenine [cytosol] + H2O [cytosol] + NADP+ [cytosol] + 0.00013684 prot_O15229 [extracellular] => H+ [cytosol] + kynurenine [cytosol] + NADPH [cytosol] + O2 [cytosol] | several | - | KMO | -
arm_HMR_4222_REV: (reversible) (arm) | AKG + kynurenine => pmet_HMR_4222_REV | cytosol | - | KYAT3 or KYAT1 | -
HMR_4222_REVNo1: (reversible) (No1) | 6.3131e-07 prot_Q6YP21 [extracellular] + pmet_HMR_4222_REV [cytosol] => 4-hydroxy-2-quinolinecarboxylic acid [cytosol] + glutamate [cytosol] + H2O [cytosol] | several | - | KYAT3 | -
arm_HMR_4222: (arm) | 4-hydroxy-2-quinolinecarboxylic acid + glutamate + H2O => pmet_HMR_4222 | cytosol | - | KYAT3 or KYAT1 | -
HMR_4222No1: (No1) | 2.2474e-07 prot_Q6YP21 [extracellular] + pmet_HMR_4222 [cytosol] => AKG [cytosol] + kynurenine [cytosol] | several | - | KYAT3 | -
arm_HMR_4244: (arm) | 3-hydroxy-L-kynurenine + AKG => pmet_HMR_4244 | cytosol | - | KYAT3 or KYAT1 | -
HMR_4244No1: (No1) | 2.2474e-07 prot_Q6YP21 [extracellular] + pmet_HMR_4244 [cytosol] => 4-(2-amino-3-hydroxyphenyl)-2,4-dioxobutanoate [cytosol] + glutamate [cytosol] | several | - | KYAT3 | -
arm_HMR_4246_REV: (reversible) (arm) | glutamate + H2O + xanthurenate => pmet_HMR_4246_REV | cytosol | - | KYAT3 or KYAT1 | -
HMR_4246_REVNo1: (reversible) (No1) | 2.2474e-07 prot_Q6YP21 [extracellular] + pmet_HMR_4246_REV [cytosol] => 3-hydroxy-L-kynurenine [cytosol] + AKG [cytosol] | several | - | KYAT3 | -
arm_HMR_4246: (arm) | 3-hydroxy-L-kynurenine + AKG => pmet_HMR_4246 | cytosol | - | KYAT3 or KYAT1 | -
HMR_4246No1: (No1) | 2.2474e-07 prot_Q6YP21 [extracellular] + pmet_HMR_4246 [cytosol] => glutamate [cytosol] + H2O [cytosol] + xanthurenate [cytosol] | several | - | KYAT3 | -
arm_HMR_6725_REV: (reversible) (arm) | glutamate + phenylpyruvate => pmet_HMR_6725_REV | cytosol | - | GOT1 or GOT2 | -
HMR_6725_REVNo1: (reversible) (No1) | 8.6266e-07 prot_P17174 [extracellular] + pmet_HMR_6725_REV [cytosol] => AKG [cytosol] + phenylalanine [cytosol] | several | - | GOT1 | -
arm_HMR_6725: (arm) | AKG + phenylalanine => pmet_HMR_6725 | cytosol | - | GOT1 or GOT2 | -
HMR_6725No1: (No1) | 8.6266e-07 prot_P17174 [extracellular] + pmet_HMR_6725 [cytosol] => glutamate [cytosol] + phenylpyruvate [cytosol] | several | - | GOT1 | -
HMR_6725No2: (No2) | 6.3131e-07 prot_P00505 [extracellular] + pmet_HMR_6725 [cytosol] => glutamate [cytosol] + phenylpyruvate [cytosol] | several | - | GOT2 | -
arm_HMR_6768: (arm) | AKG + tyrosine => pmet_HMR_6768 | cytosol | - | GOT1 or GOT2 | -
HMR_6768No1: (No1) | 8.6266e-07 prot_P17174 [extracellular] + pmet_HMR_6768 [cytosol] => 4-hydroxyphenylpyruvate [cytosol] + glutamate [cytosol] | several | - | GOT1 | -
HMR_6768No2: (No2) | 6.3131e-07 prot_P00505 [extracellular] + pmet_HMR_6768 [cytosol] => 4-hydroxyphenylpyruvate [cytosol] + glutamate [cytosol] | several | - | GOT2 | -
arm_HMR_7628: (arm) | O2 + phenylalanine => pmet_HMR_7628 | cytosol | - | PRDX6 or PXDN | -
HMR_7628No1: (No1) | 1.3275e-08 prot_P30041 [extracellular] + pmet_HMR_7628 [cytosol] => 2-phenylacetamide [cytosol] + CO2 [cytosol] + H2O [cytosol] | several | - | PRDX6 | -
HMR_7756No1: (No1) | 2-phenylacetamide [cytosol] + H2O [cytosol] + 3.0864e-05 prot_Q6GMR7 [extracellular] => H+ [cytosol] + NH3 [cytosol] + phenylacetate [cytosol] | several | - | FAAH2 | -
HMR_7628No2: (No2) | 2.0425e-05 prot_Q92626 [extracellular] + pmet_HMR_7628 [cytosol] => 2-phenylacetamide [cytosol] + CO2 [cytosol] + H2O [cytosol] | several | - | PXDN | -
HMR_6725_REVNo2: (reversible) (No2) | 2.5253e-06 prot_P00505 [extracellular] + pmet_HMR_6725_REV [cytosol] => AKG [cytosol] + phenylalanine [cytosol] | several | - | GOT2 | -
HMR_4246No2: (No2) | 6.3131e-07 prot_Q16773 [extracellular] + pmet_HMR_4246 [cytosol] => glutamate [cytosol] + H2O [cytosol] + xanthurenate [cytosol] | several | - | KYAT1 | -
HMR_4246_REVNo2: (reversible) (No2) | 6.3131e-07 prot_Q16773 [extracellular] + pmet_HMR_4246_REV [cytosol] => 3-hydroxy-L-kynurenine [cytosol] + AKG [cytosol] | several | - | KYAT1 | -
HMR_4244No2: (No2) | 6.3131e-07 prot_Q16773 [extracellular] + pmet_HMR_4244 [cytosol] => 4-(2-amino-3-hydroxyphenyl)-2,4-dioxobutanoate [cytosol] + glutamate [cytosol] | several | - | KYAT1 | -
HMR_4222No2: (No2) | 6.3131e-07 prot_Q16773 [extracellular] + pmet_HMR_4222 [cytosol] => AKG [cytosol] + kynurenine [cytosol] | several | - | KYAT1 | -
HMR_4222_REVNo2: (reversible) (No2) | 6.3131e-07 prot_Q16773 [extracellular] + pmet_HMR_4222_REV [cytosol] => 4-hydroxy-2-quinolinecarboxylic acid [cytosol] + glutamate [cytosol] + H2O [cytosol] | several | - | KYAT1 | -
HMR_4218No1: (No1) | H2O [cytosol] + L-formylkynurenine [cytosol] + 7.9365e-05 prot_Q16719 [extracellular] => alanine [cytosol] + formylanthranilate [cytosol] + H+ [cytosol] | several | - | KYNU | -
HMR_4219No1: (No1) | formylanthranilate [cytosol] + H2O [cytosol] + 1.0522e-05 prot_Q63HM1 [extracellular] => anthranilate [cytosol] + formate [cytosol] + H+ [cytosol] | several | - | AFMID | -
HMR_4242No1: (No1) | glutaryl-CoA [mitochondria] + H+ [mitochondria] + ubiquinone [mitochondria] + 2.1044e-05 prot_Q92947 [extracellular] => CO2 [mitochondria] + crotonyl-CoA [mitochondria] + ubiquinol [mitochondria] | several | - | GCDH | -
HMR_4243No1: (No1) | FAD [mitochondria] + glutaryl-CoA [mitochondria] + H+ [mitochondria] + 2.1044e-05 prot_Q92947 [extracellular] => CO2 [mitochondria] + crotonyl-CoA [mitochondria] + FADH2 [mitochondria] | several | - | GCDH | -
HMR_6713No1: (No1) | H2O [cytosol] + O2 [cytosol] + tryptamine [cytosol] + 6.9444e-05 prot_P19801 [extracellular] => H+ [cytosol] + H2O2 [cytosol] + indole-3-acetaldehyde [cytosol] + NH3 [cytosol] | several | - | AOC1 | -
arm_HMR_6714: (arm) | H2O + indole-3-acetaldehyde + NAD+ => pmet_HMR_6714 | cytosol | - | ALDH3A2 or ALDH1B1 or ALDH9A1 | -
HMR_6714No1: (No1) | 2.4582e-05 prot_P51648 [extracellular] + pmet_HMR_6714 [cytosol] => 2 H+ [cytosol] + indoleacetate [cytosol] + NADH [cytosol] | several | - | ALDH3A2 | -
arm_HMR_6715: (arm) | indoleacetate + SAM => pmet_HMR_6715 | cytosol | - | COMT or LRRC51 or TOMT | -
HMR_6715No1: (No1) | pmet_HMR_6715 [cytosol] + 0.00028058 prot_P21964 [extracellular] => methyl-indole-3-acetate [cytosol] + SAH [cytosol] | several | - | COMT | -
HMR_6715No2: (No2) | pmet_HMR_6715 [cytosol] + 0.00028058 prot_Q8WZ04 [extracellular] => methyl-indole-3-acetate [cytosol] + SAH [cytosol] | several | - | LRRC51 | -
HMR_6714No2: (No2) | 2.4582e-05 prot_P30837 [extracellular] + pmet_HMR_6714 [cytosol] => 2 H+ [cytosol] + indoleacetate [cytosol] + NADH [cytosol] | several | - | ALDH1B1 | -
HMR_6714No3: (No3) | 2.4582e-05 prot_P49189 [extracellular] + pmet_HMR_6714 [cytosol] => 2 H+ [cytosol] + indoleacetate [cytosol] + NADH [cytosol] | several | - | ALDH9A1 | -
HMR_6716No1: (No1) | 5-hydroxy-L-tryptophan [cytosol] + O2 [cytosol] + 9.5785e-05 prot_P14902 [extracellular] => 5-hydroxy-N-formylkynurenine [cytosol] | several | - | IDO1 | -
HMR_6717No1: (No1) | 5-hydroxy-N-formylkynurenine [cytosol] + H2O [cytosol] + 1.0522e-05 prot_Q63HM1 [extracellular] => 5-hydroxykynurenine [cytosol] + formate [cytosol] + H+ [cytosol] | several | - | AFMID | -
arm_HMR_6746: (arm) | adrenaline + SAM => pmet_HMR_6746 | cytosol | - | COMT or LRRC51 or TOMT | -
HMR_6746No1: (No1) | 0.00028058 prot_P21964 [extracellular] + pmet_HMR_6746 [cytosol] => H+ [cytosol] + L-metanephrine [cytosol] + SAH [cytosol] | several | - | COMT | -
HMR_6747No1: (No1) | H2O [cytosol] + L-metanephrine [cytosol] + O2 [cytosol] + 5.144e-05 prot_P27338 [extracellular] => 3-methoxy-4-hydroxyphenylglycolaldehyde [cytosol] + H2O2 [cytosol] + methylamine [cytosol] | several | - | MAOB | -
arm_HMR_6748: (arm) | 3-methoxy-4-hydroxyphenylglycolaldehyde + H2O + NAD+ => pmet_HMR_6748 | cytosol | - | ALDH3B1 or ALDH1A3 | -
HMR_6748No1: (No1) | 6.132e-06 prot_P43353 [extracellular] + pmet_HMR_6748 [cytosol] => 2 H+ [cytosol] + NADH [cytosol] + vanillylmandelate [cytosol] | several | - | ALDH3B1 | -
arm_HMR_6755_REV: (reversible) (arm) | H+ + SAH + vanillylmandelate => pmet_HMR_6755_REV | cytosol | - | COMT or LRRC51 or TOMT | -
HMR_6755_REVNo1: (reversible) (No1) | 0.00028058 prot_P21964 [extracellular] + pmet_HMR_6755_REV [cytosol] => 3,4-dihydroxymandelate [cytosol] + SAM [cytosol] | several | - | COMT | -
arm_HMR_6755: (arm) | 3,4-dihydroxymandelate + SAM => pmet_HMR_6755 | cytosol | - | COMT or LRRC51 or TOMT | -
HMR_6755No1: (No1) | 0.00028058 prot_P21964 [extracellular] + pmet_HMR_6755 [cytosol] => H+ [cytosol] + SAH [cytosol] + vanillylmandelate [cytosol] | several | - | COMT | -
HMR_6755No2: (No2) | 0.00028058 prot_Q8WZ04 [extracellular] + pmet_HMR_6755 [cytosol] => H+ [cytosol] + SAH [cytosol] + vanillylmandelate [cytosol] | several | - | LRRC51 | -
HMR_6755_REVNo2: (reversible) (No2) | 0.00028058 prot_Q8WZ04 [extracellular] + pmet_HMR_6755_REV [cytosol] => 3,4-dihydroxymandelate [cytosol] + SAM [cytosol] | several | - | LRRC51 | -
HMR_6748No2: (No2) | 6.132e-06 prot_P47895 [extracellular] + pmet_HMR_6748 [cytosol] => 2 H+ [cytosol] + NADH [cytosol] + vanillylmandelate [cytosol] | several | - | ALDH1A3 | -
arm_HMR_6749: (arm) | 3-methoxy-4-hydroxyphenylglycolaldehyde + H2O + NADP+ => pmet_HMR_6749 | cytosol | - | ALDH3B1 or ALDH1A3 | -
HMR_6749No1: (No1) | 7.1592e-06 prot_P43353 [extracellular] + pmet_HMR_6749 [cytosol] => 2 H+ [cytosol] + NADPH [cytosol] + vanillylmandelate [cytosol] | several | - | ALDH3B1 | -
HMR_6749No2: (No2) | 7.1592e-06 prot_P47895 [extracellular] + pmet_HMR_6749 [cytosol] => 2 H+ [cytosol] + NADPH [cytosol] + vanillylmandelate [cytosol] | several | - | ALDH1A3 | -
HMR_6746No2: (No2) | 0.00028058 prot_Q8WZ04 [extracellular] + pmet_HMR_6746 [cytosol] => H+ [cytosol] + L-metanephrine [cytosol] + SAH [cytosol] | several | - | LRRC51 | -
HMR_6770No1: (No1) | H2O [cytosol] + O2 [cytosol] + tyrosine [cytosol] + 1.0684e-05 prot_Q96RQ9 [extracellular] => 4-hydroxyphenylpyruvate [cytosol] + H+ [cytosol] + H2O2 [cytosol] + NH3 [cytosol] | several | - | IL4I1 | -
HMR_6774No1: (No1) | homogentisate [cytosol] + O2 [cytosol] + 4.32e-06 prot_Q93099 [extracellular] => 4-maleylacetoacetate [cytosol] + H+ [cytosol] | several | - | HGD | -
HMR_6776No1: (No1) | 4-maleylacetoacetate [cytosol] + 5.9866e-07 prot_O43708 [extracellular] => fumarylacetoacetate [cytosol] | several | - | GSTZ1 | -
HMR_6778No1: (No1) | fumarylacetoacetate [cytosol] + H2O [cytosol] + 1.2889e-07 prot_P16930 [extracellular] => acetoacetate [cytosol] + fumarate [cytosol] + H+ [cytosol] | several | - | FAH | -
arm_HMR_6788: (arm) | SAM + tyramine => pmet_HMR_6788 | cytosol | - | COMT or LRRC51 or TOMT | -
HMR_6788No1: (No1) | 0.00028058 prot_P21964 [extracellular] + pmet_HMR_6788 [cytosol] => H+ [cytosol] + N-methyltyramine [cytosol] + SAH [cytosol] | several | - | COMT | -
HMR_6788No2: (No2) | 0.00028058 prot_Q8WZ04 [extracellular] + pmet_HMR_6788 [cytosol] => H+ [cytosol] + N-methyltyramine [cytosol] + SAH [cytosol] | several | - | LRRC51 | -
arm_HMR_6789: (arm) | H2O + O2 + tyramine => pmet_HMR_6789 | cytosol | - | AOC1 or AOC3 or AOC2 | -
HMR_6789No1: (No1) | 6.9444e-05 prot_P19801 [extracellular] + pmet_HMR_6789 [cytosol] => 4-hydroxyphenylacetaldehyde [cytosol] + H+ [cytosol] + H2O2 [cytosol] + NH3 [cytosol] | several | - | AOC1 | -
arm_HMR_6790: (arm) | 4-hydroxyphenylacetaldehyde + H2O + NAD+ => pmet_HMR_6790 | cytosol | - | ALDH3B1 or ALDH1A3 | -
HMR_6790No1: (No1) | 6.132e-06 prot_P43353 [extracellular] + pmet_HMR_6790 [cytosol] => 4-hydroxyphenylacetate [cytosol] + 2 H+ [cytosol] + NADH [cytosol] | several | - | ALDH3B1 | -
HMR_6790No2: (No2) | 6.132e-06 prot_P47895 [extracellular] + pmet_HMR_6790 [cytosol] => 4-hydroxyphenylacetate [cytosol] + 2 H+ [cytosol] + NADH [cytosol] | several | - | ALDH1A3 | -
arm_HMR_6791: (arm) | 4-hydroxyphenylacetaldehyde + H2O + NADP+ => pmet_HMR_6791 | cytosol | - | ALDH3B1 or ALDH1A3 | -
HMR_6791No1: (No1) | 7.1592e-06 prot_P43353 [extracellular] + pmet_HMR_6791 [cytosol] => 4-hydroxyphenylacetate [cytosol] + 2 H+ [cytosol] + NADPH [cytosol] | several | - | ALDH3B1 | -
HMR_6791No2: (No2) | 7.1592e-06 prot_P47895 [extracellular] + pmet_HMR_6791 [cytosol] => 4-hydroxyphenylacetate [cytosol] + 2 H+ [cytosol] + NADPH [cytosol] | several | - | ALDH1A3 | -
HMR_6789No2: (No2) | 2.5253e-06 prot_Q16853 [extracellular] + pmet_HMR_6789 [cytosol] => 4-hydroxyphenylacetaldehyde [cytosol] + H+ [cytosol] + H2O2 [cytosol] + NH3 [cytosol] | several | - | AOC3 | -
HMR_6789No3: (No3) | 2.5253e-06 prot_O75106 [extracellular] + pmet_HMR_6789 [cytosol] => 4-hydroxyphenylacetaldehyde [cytosol] + H+ [cytosol] + H2O2 [cytosol] + NH3 [cytosol] | several | - | AOC2 | -
HMR_6839No1: (No1) | 3,5,3-triiodothyronine-4-sulfate [cytosol] + H2O [cytosol] + 4.2867e-05 prot_P08842 [extracellular] => H+ [cytosol] + reverse triiodthyronine [cytosol] + sulfate [cytosol] | several | - | STS | -
HMR_6734 | H2O + salsolinol => acetaldehyde + dopamine | cytosol | - | - | -
HMR_6734_REV: (reversible) | acetaldehyde + dopamine => H2O + salsolinol | cytosol | - | - | -
arm_HMR_6736: (arm) | salsolinol + SAM => pmet_HMR_6736 | cytosol | - | COMT or LRRC51 or TOMT | -
HMR_6736No1: (No1) | 0.00028058 prot_P21964 [extracellular] + pmet_HMR_6736 [cytosol] => H+ [cytosol] + N-methylsalsolinol [cytosol] + SAH [cytosol] | several | - | COMT | -
HMR_6736No2: (No2) | 0.00028058 prot_Q8WZ04 [extracellular] + pmet_HMR_6736 [cytosol] => H+ [cytosol] + N-methylsalsolinol [cytosol] + SAH [cytosol] | several | - | LRRC51 | -
HMR_6741No1: (No1) | ascorbate [cytosol] + dopamine [cytosol] + H+ [cytosol] + O2 [cytosol] + 2.5253e-06 prot_P09172 [extracellular] => dehydroascorbic acid [cytosol] + H2O [cytosol] + noradrenaline [cytosol] | several | - | DBH | -
arm_HMR_6750: (arm) | noradrenaline + SAM => pmet_HMR_6750 | cytosol | - | COMT or LRRC51 or TOMT | -
HMR_6750No1: (No1) | 0.00028058 prot_P21964 [extracellular] + pmet_HMR_6750 [cytosol] => H+ [cytosol] + normetanephrine [cytosol] + SAH [cytosol] | several | - | COMT | -
HMR_6750No2: (No2) | 0.00028058 prot_Q8WZ04 [extracellular] + pmet_HMR_6750 [cytosol] => H+ [cytosol] + normetanephrine [cytosol] + SAH [cytosol] | several | - | LRRC51 | -
arm_HMR_6758: (arm) | dopamine + H2O + O2 => pmet_HMR_6758 | cytosol | - | AOC1 or AOC3 or AOC2 | -
HMR_6758No1: (No1) | 6.9444e-05 prot_P19801 [extracellular] + pmet_HMR_6758 [cytosol] => 3,4-dihydroxyphenylacetaldehyde [cytosol] + H+ [cytosol] + H2O2 [cytosol] + NH3 [cytosol] | several | - | AOC1 | -
arm_HMR_6760: (arm) | 3,4-dihydroxyphenylacetaldehyde + H2O + NAD+ => pmet_HMR_6760 | cytosol | - | ALDH3B1 or ALDH1A3 | -
HMR_6760No1: (No1) | 6.132e-06 prot_P43353 [extracellular] + pmet_HMR_6760 [cytosol] => 3,4-dihydroxyphenylacetate [cytosol] + 2 H+ [cytosol] + NADH [cytosol] | several | - | ALDH3B1 | -
arm_HMR_6762: (arm) | 3,4-dihydroxyphenylacetate + SAM => pmet_HMR_6762 | cytosol | - | COMT or LRRC51 or TOMT | -
HMR_6762No1: (No1) | 0.00028058 prot_P21964 [extracellular] + pmet_HMR_6762 [cytosol] => H+ [cytosol] + homovanillate [cytosol] + SAH [cytosol] | several | - | COMT | -
HMR_6762No2: (No2) | 0.00028058 prot_Q8WZ04 [extracellular] + pmet_HMR_6762 [cytosol] => H+ [cytosol] + homovanillate [cytosol] + SAH [cytosol] | several | - | LRRC51 | -
HMR_6760No2: (No2) | 6.132e-06 prot_P47895 [extracellular] + pmet_HMR_6760 [cytosol] => 3,4-dihydroxyphenylacetate [cytosol] + 2 H+ [cytosol] + NADH [cytosol] | several | - | ALDH1A3 | -
arm_HMR_6761: (arm) | 3,4-dihydroxyphenylacetaldehyde + H2O + NADP+ => pmet_HMR_6761 | cytosol | - | ALDH3B1 or ALDH1A3 | -
HMR_6761No1: (No1) | 7.1592e-06 prot_P43353 [extracellular] + pmet_HMR_6761 [cytosol] => 3,4-dihydroxyphenylacetate [cytosol] + 2 H+ [cytosol] + NADPH [cytosol] | several | - | ALDH3B1 | -
HMR_6761No2: (No2) | 7.1592e-06 prot_P47895 [extracellular] + pmet_HMR_6761 [cytosol] => 3,4-dihydroxyphenylacetate [cytosol] + 2 H+ [cytosol] + NADPH [cytosol] | several | - | ALDH1A3 | -
HMR_6758No2: (No2) | 0.0005144 prot_Q16853 [extracellular] + pmet_HMR_6758 [cytosol] => 3,4-dihydroxyphenylacetaldehyde [cytosol] + H+ [cytosol] + H2O2 [cytosol] + NH3 [cytosol] | several | - | AOC3 | -
HMR_6758No3: (No3) | 0.0005144 prot_O75106 [extracellular] + pmet_HMR_6758 [cytosol] => 3,4-dihydroxyphenylacetaldehyde [cytosol] + H+ [cytosol] + H2O2 [cytosol] + NH3 [cytosol] | several | - | AOC2 | -
arm_HMR_6763: (arm) | dopamine + SAM => pmet_HMR_6763 | cytosol | - | COMT or LRRC51 or TOMT | -
HMR_6763No1: (No1) | 0.001462 prot_P21964 [extracellular] + pmet_HMR_6763 [cytosol] => 3-methoxytyramine [cytosol] + H+ [cytosol] + SAH [cytosol] | several | - | COMT | -
HMR_6764No1: (No1) | 3-methoxytyramine [cytosol] + H2O [cytosol] + O2 [cytosol] + 5.144e-05 prot_P27338 [extracellular] => 3-methoxy-4-hydroxyphenylacetaldehyde [cytosol] + H+ [cytosol] + H2O2 [cytosol] + NH3 [cytosol] | several | - | MAOB | -
arm_HMR_6766: (arm) | 3-methoxy-4-hydroxyphenylacetaldehyde + H2O + NAD+ => pmet_HMR_6766 | cytosol | - | ALDH3B1 or ALDH1A3 | -
HMR_6766No1: (No1) | 6.132e-06 prot_P43353 [extracellular] + pmet_HMR_6766 [cytosol] => 2 H+ [cytosol] + homovanillate [cytosol] + NADH [cytosol] | several | - | ALDH3B1 | -
HMR_6766No2: (No2) | 6.132e-06 prot_P47895 [extracellular] + pmet_HMR_6766 [cytosol] => 2 H+ [cytosol] + homovanillate [cytosol] + NADH [cytosol] | several | - | ALDH1A3 | -
arm_HMR_6767: (arm) | 3-methoxy-4-hydroxyphenylacetaldehyde + H2O + NADP+ => pmet_HMR_6767 | cytosol | - | ALDH3B1 or ALDH1A3 | -
HMR_6767No1: (No1) | 7.1592e-06 prot_P43353 [extracellular] + pmet_HMR_6767 [cytosol] => 2 H+ [cytosol] + homovanillate [cytosol] + NADPH [cytosol] | several | - | ALDH3B1 | -
HMR_6767No2: (No2) | 7.1592e-06 prot_P47895 [extracellular] + pmet_HMR_6767 [cytosol] => 2 H+ [cytosol] + homovanillate [cytosol] + NADPH [cytosol] | several | - | ALDH1A3 | -
HMR_6763No2: (No2) | 0.001462 prot_Q8WZ04 [extracellular] + pmet_HMR_6763 [cytosol] => 3-methoxytyramine [cytosol] + H+ [cytosol] + SAH [cytosol] | several | - | LRRC51 | -
arm_HMR_6808: (arm) | dopamine + H2O2 => pmet_HMR_6808 | cytosol | - | PRDX6 or PXDN | -
HMR_6808No1: (No1) | 2.9026e-07 prot_P30041 [extracellular] + pmet_HMR_6808 [cytosol] => dopamine-O-quinone [cytosol] + 2 H2O [cytosol] | several | - | PRDX6 | -
arm_HMR_6808_REV: (reversible) (arm) | dopamine-O-quinone + 2 H2O => pmet_HMR_6808_REV | cytosol | - | PRDX6 or PXDN | -
HMR_6808_REVNo1: (reversible) (No1) | 1.3275e-08 prot_P30041 [extracellular] + pmet_HMR_6808_REV [cytosol] => dopamine [cytosol] + H2O2 [cytosol] | several | - | PRDX6 | -
HMR_6808_REVNo2: (reversible) (No2) | 2.0425e-05 prot_Q92626 [extracellular] + pmet_HMR_6808_REV [cytosol] => dopamine [cytosol] + H2O2 [cytosol] | several | - | PXDN | -
arm_HMR_6811_REV: (reversible) (arm) | dopamine-O-quinone + GSH => pmet_HMR_6811_REV | cytosol | - | MGST1 or GSTP1 or MGST2 or GSTZ1 or GSTM1 or MGST3 or GSTO1 or GSTM4 or GSTA4 or GSTK1 | -
HMR_6811_REVNo1: (reversible) (No1) | 2.0276e-07 prot_P10620 [extracellular] + pmet_HMR_6811_REV [cytosol] => 5-S-glutathionyl-dopamine [cytosol] | several | - | MGST1 | -
arm_HMR_6811: (arm) | 5-S-glutathionyl-dopamine => pmet_HMR_6811 | cytosol | - | MGST1 or GSTP1 or MGST2 or GSTZ1 or GSTM1 or MGST3 or GSTO1 or GSTM4 or GSTA4 or GSTK1 | -
HMR_6811No1: (No1) | pmet_HMR_6811 [cytosol] + 2.8935e-08 prot_P10620 [extracellular] => dopamine-O-quinone [cytosol] + GSH [cytosol] | several | - | MGST1 | -
arm_HMR_6813_REV: (reversible) (arm) | dopamine-O-quinone + H2O2 => pmet_HMR_6813_REV | cytosol | - | TPO or PRDX6 | -
HMR_6813_REVNo1: (reversible) (No1) | 8.0283e-06 prot_P07202 [extracellular] + pmet_HMR_6813_REV [cytosol] => dopaminochrome [cytosol] + 2 H+ [cytosol] + H2O [cytosol] | several | - | TPO | -
arm_HMR_6813: (arm) | dopaminochrome + 2 H+ + H2O => pmet_HMR_6813 | cytosol | - | TPO or PRDX6 | -
HMR_6813No1: (No1) | 8.0283e-06 prot_P07202 [extracellular] + pmet_HMR_6813 [cytosol] => dopamine-O-quinone [cytosol] + H2O2 [cytosol] | several | - | TPO | -
HMR_6813No2: (No2) | 1.3275e-08 prot_P30041 [extracellular] + pmet_HMR_6813 [cytosol] => dopamine-O-quinone [cytosol] + H2O2 [cytosol] | several | - | PRDX6 | -
HMR_6817No1: (No1) | dopaminochrome [cytosol] + H+ [cytosol] + NADPH [cytosol] + 9.9206e-05 prot_Q08257 [extracellular] => leukoaminochrome [cytosol] + NADP+ [cytosol] | several | - | CRYZ | -
HMR_6817_REVNo1: (reversible) (No1) | leukoaminochrome [cytosol] + NADP+ [cytosol] + 9.9206e-05 prot_Q08257 [extracellular] => dopaminochrome [cytosol] + H+ [cytosol] + NADPH [cytosol] | several | - | CRYZ | -
arm_HMR_6815_REV: (reversible) (arm) | dopaminochrome + GSH => pmet_HMR_6815_REV | cytosol | - | MGST1 or GSTP1 or MGST2 or GSTZ1 or GSTM1 or MGST3 or GSTO1 or GSTM4 or GSTA4 or GSTK1 | -
HMR_6815_REVNo1: (reversible) (No1) | 2.0276e-07 prot_P10620 [extracellular] + pmet_HMR_6815_REV [cytosol] => 5-S-glutathionyl-aminochrome reduced [cytosol] | several | - | MGST1 | -
arm_HMR_6815: (arm) | 5-S-glutathionyl-aminochrome reduced => pmet_HMR_6815 | cytosol | - | MGST1 or GSTP1 or MGST2 or GSTZ1 or GSTM1 or MGST3 or GSTO1 or GSTM4 or GSTA4 or GSTK1 | -
HMR_6815No1: (No1) | 2.8935e-08 prot_P10620 [extracellular] + pmet_HMR_6815 [cytosol] => dopaminochrome [cytosol] + GSH [cytosol] | several | - | MGST1 | -
arm_HMR_6883_REV: (reversible) (arm) | GSH + L-dopaquinone => pmet_HMR_6883_REV | cytosol | - | MGST1 or GSTP1 or MGST2 or GSTZ1 or GSTM1 or MGST3 or GSTO1 or GSTM4 or GSTA4 or GSTK1 | -
HMR_6883_REVNo1: (reversible) (No1) | 2.0276e-07 prot_P10620 [extracellular] + pmet_HMR_6883_REV [cytosol] => 5-S-glutathionyl-L-dopa [cytosol] | several | - | MGST1 | -
arm_HMR_6883: (arm) | 5-S-glutathionyl-L-dopa => pmet_HMR_6883 | cytosol | - | MGST1 or GSTP1 or MGST2 or GSTZ1 or GSTM1 or MGST3 or GSTO1 or GSTM4 or GSTA4 or GSTK1 | -
HMR_6883No1: (No1) | 2.8935e-08 prot_P10620 [extracellular] + pmet_HMR_6883 [cytosol] => GSH [cytosol] + L-dopaquinone [cytosol] | several | - | MGST1 | -
HMR_6876: HMR 6876 | 2-carboxy-2,3-dihydro-5,6-dihydroxyindole + L-dopaquinone => L-dopa + L-dopachrome | cytosol | - | - | -
HMR_6876_REV: (reversible) | L-dopa + L-dopachrome => 2-carboxy-2,3-dihydro-5,6-dihydroxyindole + L-dopaquinone | cytosol | - | - | -
arm_HMR_6730: (arm) | L-dopa + SAM => pmet_HMR_6730 | cytosol | - | COMT or LRRC51 or TOMT | -
HMR_6730No1: (No1) | 0.00028058 prot_P21964 [extracellular] + pmet_HMR_6730 [cytosol] => 3-O-methyldopa [cytosol] + H+ [cytosol] + SAH [cytosol] | several | - | COMT | -
HMR_6730No2: (No2) | 0.00028058 prot_Q8WZ04 [extracellular] + pmet_HMR_6730 [cytosol] => 3-O-methyldopa [cytosol] + H+ [cytosol] + SAH [cytosol] | several | - | LRRC51 | -
HMR_6883No2: (No2) | 2.8935e-08 prot_P09211 [extracellular] + pmet_HMR_6883 [cytosol] => GSH [cytosol] + L-dopaquinone [cytosol] | several | - | GSTP1 | -
HMR_6883No3: (No3) | 2.8935e-08 prot_Q99735 [extracellular] + pmet_HMR_6883 [cytosol] => GSH [cytosol] + L-dopaquinone [cytosol] | several | - | MGST2 | -
HMR_6883No4: (No4) | 2.8935e-08 prot_O43708 [extracellular] + pmet_HMR_6883 [cytosol] => GSH [cytosol] + L-dopaquinone [cytosol] | several | - | GSTZ1 | -
HMR_6883No5: (No5) | 2.8935e-08 prot_P09488 [extracellular] + pmet_HMR_6883 [cytosol] => GSH [cytosol] + L-dopaquinone [cytosol] | several | - | GSTM1 | -
HMR_6883No6: (No6) | 2.8935e-08 prot_O14880 [extracellular] + pmet_HMR_6883 [cytosol] => GSH [cytosol] + L-dopaquinone [cytosol] | several | - | MGST3 | -
HMR_6883No7: (No7) | 2.8935e-08 prot_P78417 [extracellular] + pmet_HMR_6883 [cytosol] => GSH [cytosol] + L-dopaquinone [cytosol] | several | - | GSTO1 | -
HMR_6883No8: (No8) | 2.8935e-08 prot_Q03013 [extracellular] + pmet_HMR_6883 [cytosol] => GSH [cytosol] + L-dopaquinone [cytosol] | several | - | GSTM4 | -
HMR_6883No9: (No9) | 2.8935e-08 prot_O15217 [extracellular] + pmet_HMR_6883 [cytosol] => GSH [cytosol] + L-dopaquinone [cytosol] | several | - | GSTA4 | -
HMR_6883No10: (No10) | 2.8935e-08 prot_Q9Y2Q3 [extracellular] + pmet_HMR_6883 [cytosol] => GSH [cytosol] + L-dopaquinone [cytosol] | several | - | GSTK1 | -
HMR_6883_REVNo2: (reversible) (No2) | 2.0276e-07 prot_P09211 [extracellular] + pmet_HMR_6883_REV [cytosol] => 5-S-glutathionyl-L-dopa [cytosol] | several | - | GSTP1 | -
HMR_6883_REVNo3: (reversible) (No3) | 2.0276e-07 prot_Q99735 [extracellular] + pmet_HMR_6883_REV [cytosol] => 5-S-glutathionyl-L-dopa [cytosol] | several | - | MGST2 | -
HMR_6883_REVNo4: (reversible) (No4) | 2.0276e-07 prot_O43708 [extracellular] + pmet_HMR_6883_REV [cytosol] => 5-S-glutathionyl-L-dopa [cytosol] | several | - | GSTZ1 | -
HMR_6883_REVNo5: (reversible) (No5) | 2.0276e-07 prot_P09488 [extracellular] + pmet_HMR_6883_REV [cytosol] => 5-S-glutathionyl-L-dopa [cytosol] | several | - | GSTM1 | -
HMR_6883_REVNo6: (reversible) (No6) | 2.0276e-07 prot_O14880 [extracellular] + pmet_HMR_6883_REV [cytosol] => 5-S-glutathionyl-L-dopa [cytosol] | several | - | MGST3 | -
HMR_6883_REVNo7: (reversible) (No7) | 2.0276e-07 prot_P78417 [extracellular] + pmet_HMR_6883_REV [cytosol] => 5-S-glutathionyl-L-dopa [cytosol] | several | - | GSTO1 | -
HMR_6883_REVNo8: (reversible) (No8) | 2.0276e-07 prot_Q03013 [extracellular] + pmet_HMR_6883_REV [cytosol] => 5-S-glutathionyl-L-dopa [cytosol] | several | - | GSTM4 | -
HMR_6883_REVNo9: (reversible) (No9) | 2.0276e-07 prot_O15217 [extracellular] + pmet_HMR_6883_REV [cytosol] => 5-S-glutathionyl-L-dopa [cytosol] | several | - | GSTA4 | -
HMR_6883_REVNo10: (reversible) (No10) | 2.0276e-07 prot_Q9Y2Q3 [extracellular] + pmet_HMR_6883_REV [cytosol] => 5-S-glutathionyl-L-dopa [cytosol] | several | - | GSTK1 | -
HMR_6815No2: (No2) | 2.8935e-08 prot_P09211 [extracellular] + pmet_HMR_6815 [cytosol] => dopaminochrome [cytosol] + GSH [cytosol] | several | - | GSTP1 | -
HMR_6815No3: (No3) | 2.8935e-08 prot_Q99735 [extracellular] + pmet_HMR_6815 [cytosol] => dopaminochrome [cytosol] + GSH [cytosol] | several | - | MGST2 | -
HMR_6815No4: (No4) | 2.8935e-08 prot_O43708 [extracellular] + pmet_HMR_6815 [cytosol] => dopaminochrome [cytosol] + GSH [cytosol] | several | - | GSTZ1 | -
HMR_6815No5: (No5) | 2.8935e-08 prot_P09488 [extracellular] + pmet_HMR_6815 [cytosol] => dopaminochrome [cytosol] + GSH [cytosol] | several | - | GSTM1 | -
HMR_6815No6: (No6) | 2.8935e-08 prot_O14880 [extracellular] + pmet_HMR_6815 [cytosol] => dopaminochrome [cytosol] + GSH [cytosol] | several | - | MGST3 | -
HMR_6815No7: (No7) | 2.8935e-08 prot_P78417 [extracellular] + pmet_HMR_6815 [cytosol] => dopaminochrome [cytosol] + GSH [cytosol] | several | - | GSTO1 | -
HMR_6815No8: (No8) | 2.8935e-08 prot_Q03013 [extracellular] + pmet_HMR_6815 [cytosol] => dopaminochrome [cytosol] + GSH [cytosol] | several | - | GSTM4 | -
HMR_6815No9: (No9) | 2.8935e-08 prot_O15217 [extracellular] + pmet_HMR_6815 [cytosol] => dopaminochrome [cytosol] + GSH [cytosol] | several | - | GSTA4 | -
HMR_6815No10: (No10) | 2.8935e-08 prot_Q9Y2Q3 [extracellular] + pmet_HMR_6815 [cytosol] => dopaminochrome [cytosol] + GSH [cytosol] | several | - | GSTK1 | -
HMR_6815_REVNo2: (reversible) (No2) | 2.0276e-07 prot_P09211 [extracellular] + pmet_HMR_6815_REV [cytosol] => 5-S-glutathionyl-aminochrome reduced [cytosol] | several | - | GSTP1 | -
HMR_6815_REVNo3: (reversible) (No3) | 2.0276e-07 prot_Q99735 [extracellular] + pmet_HMR_6815_REV [cytosol] => 5-S-glutathionyl-aminochrome reduced [cytosol] | several | - | MGST2 | -
HMR_6815_REVNo4: (reversible) (No4) | 2.0276e-07 prot_O43708 [extracellular] + pmet_HMR_6815_REV [cytosol] => 5-S-glutathionyl-aminochrome reduced [cytosol] | several | - | GSTZ1 | -
HMR_6815_REVNo5: (reversible) (No5) | 2.0276e-07 prot_P09488 [extracellular] + pmet_HMR_6815_REV [cytosol] => 5-S-glutathionyl-aminochrome reduced [cytosol] | several | - | GSTM1 | -
HMR_6815_REVNo6: (reversible) (No6) | 2.0276e-07 prot_O14880 [extracellular] + pmet_HMR_6815_REV [cytosol] => 5-S-glutathionyl-aminochrome reduced [cytosol] | several | - | MGST3 | -
HMR_6815_REVNo7: (reversible) (No7) | 2.0276e-07 prot_P78417 [extracellular] + pmet_HMR_6815_REV [cytosol] => 5-S-glutathionyl-aminochrome reduced [cytosol] | several | - | GSTO1 | -
HMR_6815_REVNo8: (reversible) (No8) | 2.0276e-07 prot_Q03013 [extracellular] + pmet_HMR_6815_REV [cytosol] => 5-S-glutathionyl-aminochrome reduced [cytosol] | several | - | GSTM4 | -
HMR_6815_REVNo9: (reversible) (No9) | 2.0276e-07 prot_O15217 [extracellular] + pmet_HMR_6815_REV [cytosol] => 5-S-glutathionyl-aminochrome reduced [cytosol] | several | - | GSTA4 | -
HMR_6815_REVNo10: (reversible) (No10) | 2.0276e-07 prot_Q9Y2Q3 [extracellular] + pmet_HMR_6815_REV [cytosol] => 5-S-glutathionyl-aminochrome reduced [cytosol] | several | - | GSTK1 | -
HMR_6813_REVNo2: (reversible) (No2) | 2.9026e-07 prot_P30041 [extracellular] + pmet_HMR_6813_REV [cytosol] => dopaminochrome [cytosol] + 2 H+ [cytosol] + H2O [cytosol] | several | - | PRDX6 | -
HMR_6811No2: (No2) | pmet_HMR_6811 [cytosol] + 2.8935e-08 prot_P09211 [extracellular] => dopamine-O-quinone [cytosol] + GSH [cytosol] | several | - | GSTP1 | -
HMR_6811No3: (No3) | pmet_HMR_6811 [cytosol] + 2.8935e-08 prot_Q99735 [extracellular] => dopamine-O-quinone [cytosol] + GSH [cytosol] | several | - | MGST2 | -
HMR_6811No4: (No4) | 2.8935e-08 prot_O43708 [extracellular] + pmet_HMR_6811 [cytosol] => dopamine-O-quinone [cytosol] + GSH [cytosol] | several | - | GSTZ1 | -
HMR_6811No5: (No5) | pmet_HMR_6811 [cytosol] + 2.8935e-08 prot_P09488 [extracellular] => dopamine-O-quinone [cytosol] + GSH [cytosol] | several | - | GSTM1 | -
HMR_6811No6: (No6) | pmet_HMR_6811 [cytosol] + 2.8935e-08 prot_O14880 [extracellular] => dopamine-O-quinone [cytosol] + GSH [cytosol] | several | - | MGST3 | -
HMR_6811No7: (No7) | pmet_HMR_6811 [cytosol] + 2.8935e-08 prot_P78417 [extracellular] => dopamine-O-quinone [cytosol] + GSH [cytosol] | several | - | GSTO1 | -
HMR_6811No8: (No8) | pmet_HMR_6811 [cytosol] + 2.8935e-08 prot_Q03013 [extracellular] => dopamine-O-quinone [cytosol] + GSH [cytosol] | several | - | GSTM4 | -
HMR_6811No9: (No9) | pmet_HMR_6811 [cytosol] + 2.8935e-08 prot_O15217 [extracellular] => dopamine-O-quinone [cytosol] + GSH [cytosol] | several | - | GSTA4 | -
HMR_6811No10: (No10) | pmet_HMR_6811 [cytosol] + 2.8935e-08 prot_Q9Y2Q3 [extracellular] => dopamine-O-quinone [cytosol] + GSH [cytosol] | several | - | GSTK1 | -
HMR_6811_REVNo2: (reversible) (No2) | 2.0276e-07 prot_P09211 [extracellular] + pmet_HMR_6811_REV [cytosol] => 5-S-glutathionyl-dopamine [cytosol] | several | - | GSTP1 | -
HMR_6811_REVNo3: (reversible) (No3) | 2.0276e-07 prot_Q99735 [extracellular] + pmet_HMR_6811_REV [cytosol] => 5-S-glutathionyl-dopamine [cytosol] | several | - | MGST2 | -
HMR_6811_REVNo4: (reversible) (No4) | 2.0276e-07 prot_O43708 [extracellular] + pmet_HMR_6811_REV [cytosol] => 5-S-glutathionyl-dopamine [cytosol] | several | - | GSTZ1 | -
HMR_6811_REVNo5: (reversible) (No5) | 2.0276e-07 prot_P09488 [extracellular] + pmet_HMR_6811_REV [cytosol] => 5-S-glutathionyl-dopamine [cytosol] | several | - | GSTM1 | -
HMR_6811_REVNo6: (reversible) (No6) | 2.0276e-07 prot_O14880 [extracellular] + pmet_HMR_6811_REV [cytosol] => 5-S-glutathionyl-dopamine [cytosol] | several | - | MGST3 | -
HMR_6811_REVNo7: (reversible) (No7) | 2.0276e-07 prot_P78417 [extracellular] + pmet_HMR_6811_REV [cytosol] => 5-S-glutathionyl-dopamine [cytosol] | several | - | GSTO1 | -
HMR_6811_REVNo8: (reversible) (No8) | 2.0276e-07 prot_Q03013 [extracellular] + pmet_HMR_6811_REV [cytosol] => 5-S-glutathionyl-dopamine [cytosol] | several | - | GSTM4 | -
HMR_6811_REVNo9: (reversible) (No9) | 2.0276e-07 prot_O15217 [extracellular] + pmet_HMR_6811_REV [cytosol] => 5-S-glutathionyl-dopamine [cytosol] | several | - | GSTA4 | -
HMR_6811_REVNo10: (reversible) (No10) | 2.0276e-07 prot_Q9Y2Q3 [extracellular] + pmet_HMR_6811_REV [cytosol] => 5-S-glutathionyl-dopamine [cytosol] | several | - | GSTK1 | -
HMR_6808No2: (No2) | 4.5314e-05 prot_Q92626 [extracellular] + pmet_HMR_6808 [cytosol] => dopamine-O-quinone [cytosol] + 2 H2O [cytosol] | several | - | PXDN | -
arm_HMR_6753: (arm) | 3,4-dihydroxymandelaldehyde + H2O + NAD+ => pmet_HMR_6753 | cytosol | - | ALDH3B1 or ALDH1A3 | -
HMR_6753No1: (No1) | 6.132e-06 prot_P43353 [extracellular] + pmet_HMR_6753 [cytosol] => 3,4-dihydroxymandelate [cytosol] + 2 H+ [cytosol] + NADH [cytosol] | several | - | ALDH3B1 | -
HMR_6753No2: (No2) | 6.132e-06 prot_P47895 [extracellular] + pmet_HMR_6753 [cytosol] => 3,4-dihydroxymandelate [cytosol] + 2 H+ [cytosol] + NADH [cytosol] | several | - | ALDH1A3 | -
arm_HMR_6754: (arm) | 3,4-dihydroxymandelaldehyde + H2O + NADP+ => pmet_HMR_6754 | cytosol | - | ALDH3B1 or ALDH1A3 | -
HMR_6754No1: (No1) | 7.1592e-06 prot_P43353 [extracellular] + pmet_HMR_6754 [cytosol] => 3,4-dihydroxymandelate [cytosol] + 2 H+ [cytosol] + NADPH [cytosol] | several | - | ALDH3B1 | -
HMR_6754No2: (No2) | 7.1592e-06 prot_P47895 [extracellular] + pmet_HMR_6754 [cytosol] => 3,4-dihydroxymandelate [cytosol] + 2 H+ [cytosol] + NADPH [cytosol] | several | - | ALDH1A3 | -
HMR_6756No1: (No1) | 3,4-dihydroxymandelaldehyde [cytosol] + H+ [cytosol] + NADH [cytosol] + 5.4466e-07 prot_P11766 [extracellular] => 3,4-dihydroxyphenylethyleneglycol [cytosol] + NAD+ [cytosol] | several | - | ADH5 | -
HMR_6756_REVNo1: (reversible) (No1) | 3,4-dihydroxyphenylethyleneglycol [cytosol] + NAD+ [cytosol] + 1.5288e-07 prot_P11766 [extracellular] => 3,4-dihydroxymandelaldehyde [cytosol] + H+ [cytosol] + NADH [cytosol] | several | - | ADH5 | -
arm_HMR_6829: (arm) | 3,3-diiodo-L-thyronine + PAPS => pmet_HMR_6829 | cytosol | - | NDST1 or UST or CHST8 or SULT4A1 or HS6ST1 or CHST7 or HS2ST1 or CHST9 or NDST2 or CHST2 | -
HMR_6829No1: (No1) | pmet_HMR_6829 [cytosol] + 8.8113e-05 prot_P52848 [extracellular] => 3,3-diiodo-L-thyronine-4-O-sulfate [cytosol] + H+ [cytosol] + PAP [cytosol] | several | - | NDST1 | -
HMR_6831No1: (No1) | 3,3-diiodo-L-thyronine-4-O-sulfate [cytosol] + H2O [cytosol] + 4.2867e-05 prot_P08842 [extracellular] => 3,3-diiodo-L-thyronine [cytosol] + H+ [cytosol] + sulfate [cytosol] | several | - | STS | -
HMR_6829No2: (No2) | pmet_HMR_6829 [cytosol] + 0.00053419 prot_Q9Y2C2 [extracellular] => 3,3-diiodo-L-thyronine-4-O-sulfate [cytosol] + H+ [cytosol] + PAP [cytosol] | several | - | UST | -
HMR_6829No3: (No3) | pmet_HMR_6829 [cytosol] + 0.00053419 prot_Q9H2A9 [extracellular] => 3,3-diiodo-L-thyronine-4-O-sulfate [cytosol] + H+ [cytosol] + PAP [cytosol] | several | - | CHST8 | -
HMR_6829No4: (No4) | pmet_HMR_6829 [cytosol] + 0.00053419 prot_Q9BR01 [extracellular] => 3,3-diiodo-L-thyronine-4-O-sulfate [cytosol] + H+ [cytosol] + PAP [cytosol] | several | - | SULT4A1 | -
HMR_6829No5: (No5) | pmet_HMR_6829 [cytosol] + 0.00053419 prot_O60243 [extracellular] => 3,3-diiodo-L-thyronine-4-O-sulfate [cytosol] + H+ [cytosol] + PAP [cytosol] | several | - | HS6ST1 | -
HMR_6829No6: (No6) | pmet_HMR_6829 [cytosol] + 1.0769 prot_Q9NS84 [extracellular] => 3,3-diiodo-L-thyronine-4-O-sulfate [cytosol] + H+ [cytosol] + PAP [cytosol] | several | - | CHST7 | -
HMR_6829No7: (No7) | pmet_HMR_6829 [cytosol] + 0.00053419 prot_Q7LGA3 [extracellular] => 3,3-diiodo-L-thyronine-4-O-sulfate [cytosol] + H+ [cytosol] + PAP [cytosol] | several | - | HS2ST1 | -
HMR_6829No8: (No8) | pmet_HMR_6829 [cytosol] + 0.00053419 prot_Q7L1S5 [extracellular] => 3,3-diiodo-L-thyronine-4-O-sulfate [cytosol] + H+ [cytosol] + PAP [cytosol] | several | - | CHST9 | -
HMR_6829No9: (No9) | pmet_HMR_6829 [cytosol] + 8.8113e-05 prot_P52849 [extracellular] => 3,3-diiodo-L-thyronine-4-O-sulfate [cytosol] + H+ [cytosol] + PAP [cytosol] | several | - | NDST2 | -
HMR_6829No10: (No10) | pmet_HMR_6829 [cytosol] + 0.00053419 prot_Q9Y4C5 [extracellular] => 3,3-diiodo-L-thyronine-4-O-sulfate [cytosol] + H+ [cytosol] + PAP [cytosol] | several | - | CHST2 | -
HMR_6844No1: (No1) | 3,5-diiodo-L-thyronine [cytosol] + PAPS [cytosol] + 0.00053419 prot_O43704 [extracellular] => 3,5-diiodo-L-thyronine-4-O-sulfate [cytosol] + H+ [cytosol] + PAP [cytosol] | several | - | SULT1B1 | -
HMR_6845No1: (No1) | 3,5-diiodo-L-thyronine-4-O-sulfate [cytosol] + H2O [cytosol] + 4.2867e-05 prot_P08842 [extracellular] => 3,5-diiodo-L-thyronine [cytosol] + H+ [cytosol] + sulfate [cytosol] | several | - | STS | -
HMR_6850No1: (No1) | 3-monoiodo-L-thyronine [cytosol] + PAPS [cytosol] + 0.00053419 prot_O43704 [extracellular] => 3-monoiodo-L-thyronine-4-O-sulfate [cytosol] + H+ [cytosol] + PAP [cytosol] | several | - | SULT1B1 | -
HMR_6851No1: (No1) | 3-monoiodo-L-thyronine-4-O-sulfate [cytosol] + H2O [cytosol] + 4.2867e-05 prot_P08842 [extracellular] => 3-monoiodo-L-thyronine [cytosol] + H+ [cytosol] + sulfate [cytosol] | several | - | STS | -